Cardiolipin Biosynthesis CL(18:0/22:5(7Z,10Z,13Z,16Z,19Z)/20:3(11Z,14Z,17Z)/22:6(4Z,7Z,10Z,13Z,16Z,19Z)) (SMP0291021)

Organism: Mus musculus
Category: Metabolite Pathway / Metabolic

Description:
Cardiolipin (CL) is an important component of the inner mitochondrial membrane where it constitutes about 20% of the total lipid composition. It is essential for the optimal function of numerous enzymes that are involved in mitochondrial energy metabolism (Wikipedia). Cardiolipin biosynthesis occurs mainly in the mitochondria, but there also exists an alternative synthesis route for CDP-diacylglycerol that takes place in the endoplasmic reticulum. This second route may supplement this pathway. All membrane-localized enzymes are coloured dark green in the image. First, dihydroxyacetone phosphate (or glycerone phosphate) from glycolysis is used by the cytosolic enzyme glycerol-3-phosphate dehydrogenase [NAD(+)] to synthesize sn-glycerol 3-phosphate. Second, the mitochondrial outer membrane enzyme glycerol-3-phosphate acyltransferase esterifies an acyl-group to the sn-1 position of sn-glycerol 3-phosphate to form 1-acyl-sn-glycerol 3-phosphate (lysophosphatidic acid or LPA). Third, the enzyme 1-acyl-sn-glycerol-3-phosphate acyltransferase converts LPA into phosphatidic acid (PA or 1,2-diacyl-sn-glycerol 3-phosphate) by esterifying an acyl-group to the sn-2 position of the glycerol backbone. PA is then transferred to the inner mitochondrial membrane to continue cardiolipin synthesis. Fourth, magnesium-dependent phosphatidate cytidylyltransferase catalyzes the conversion of PA into CDP-diacylglycerol. Fifth, CDP-diacylglycerol--glycerol-3-phosphate 3-phosphatidyltransferase synthesizes phosphatidylglycerophosphate (PGP). Sixth, phosphatidylglycerophosphatase and protein-tyrosine phosphatase dephosphorylates PGP to form phosphatidylglycerol (PG). Last, cardiolipin synthase catalyzes the synthesis of cardiolipin by transferring a phosphatidyl group from a second CDP-diacylglycerol to PG. It requires a divalent metal cation cofactor.

Reactions among these elements:
1. Dihydroxyacetone phosphate + NADH => Glycerol 3-phosphate + NAD; catalyst: Glycerol-3-phosphate dehydrogenase [NAD(+)], cytoplasmic (Gpd1)
2. LysoPA(18:0/0:0) + Clupanodonoyl-CoA => PA(18:0/22:5(7Z,10Z,13Z,16Z,19Z)) + Coenzyme A; catalyst: 1-Acyl-sn-glycerol-3-phosphate acyltransferase epsilon (Agpat5)
3. Cytidine triphosphate + PA(18:0/22:5(7Z,10Z,13Z,16Z,19Z)) => Pyrophosphate + CDP-DG(18:0/22:5(7Z,10Z,13Z,16Z,19Z)); catalyst: Phosphatidate cytidylyltransferase 2 (Cds2)
4. CDP-DG(18:0/22:5(7Z,10Z,13Z,16Z,19Z)) + Glycerol 3-phosphate => PGP(18:0/22:5(7Z,10Z,13Z,16Z,19Z)) + Cytidine monophosphate; catalyst: CDP-diacylglycerol--glycerol-3-phosphate 3-phosphatidyltransferase, mitochondrial (Pgs1)

Proteins:
Glycerol-3-phosphate dehydrogenase [NAD(+)], cytoplasmic (Gpd1, P13707); Glycerol-3-phosphate dehydrogenase [NAD(+)], cytoplasmic (Gpd1, Q5DTS5); 1-Acyl-sn-glycerol-3-phosphate acyltransferase epsilon (Agpat5, Q9D1E8); 1-acyl-sn-glycerol-3-phosphate acyltransferase epsilon (Agpat5, Q8CGN6); Phosphatidate cytidylyltransferase 2 (Cds2, Q99L43); Phosphatidate cytidylyltransferase 2 (Cds2, Q6NSU1); CDP-diacylglycerol--glycerol-3-phosphate 3-phosphatidyltransferase, mitochondrial (Pgs1, Q8BHF7); CDP-diacylglycerol--glycerol-3-phosphate 3-phosphatidyltransferase, mitochondrial (Pgs1, Q8R4R7); Phosphatidylglycerophosphatase and protein-tyrosine phosphatase 1 (Ptpmt1, Q66GT5); Phosphatidylglycerophosphatase and protein-tyrosine phosphatase 1 (Ptpmt1, Q9D622); Glycerol-3-phosphate acyltransferase; Cardiolipin synthase

Genes in the diagram:
Gpam, Crls1

Metabolites:
CDP-DG(18:0/22:5(7Z,10Z,13Z,16Z,19Z)); Clupanodonoyl-CoA; Coenzyme A; Cytidine monophosphate; Cytidine triphosphate; Dihydroxyacetone phosphate; Glycerol 3-phosphate; Heptadecanoyl-CoA; Hydrogen Ion; LysoPA(18:0/0:0); NAD; NADH; PA(18:0/22:5(7Z,10Z,13Z,16Z,19Z)); PG(16:0/16:0); PGP(18:0/22:5(7Z,10Z,13Z,16Z,19Z)); Phosphate; Pyrophosphate; Water

References:
PMID 3027100, PMID 3755721, PMID 3015943, PMID 1721057, PMID 16682971, PMID 16141072